Phenylalanine metabolism in Parabacteroides merdae CL03T12C32
Subsystem of 999420.3 (emmamglass/ProbioticsAndWomensHealth), a genome-scale metabolic model of Parabacteroides merdae CL03T12C32. It holds 7 reactions and 14 genes.
The model file names no subsystems; reactions are grouped by the subsystem or pathway that their identifiers have in BiGG, VMH, KEGG or MetaCyc, so a group may be only a fragment of its pathway.
The model names genes by KEGG entries, such as acf:AciM339_0622. These are probably homologs, not this organism's own genes.

reaction | equation | compartment | EC | gene rule | PMID
Phenylalanine Transaminase | Phenylpyruvate + L-Glutamate <-> L-Phenylalanine + 2-Oxoglutarate | cytosol | 2.6.1.1, 2.6.1.5, 2.6.1.57 | acf:AciM339_0622 or pdi:BDI_3491 or pdi:BDI_0968 or pdi:BDI_2026 or cdrk:B9W14_05755 or mdv:C5Q96_00430 | -
2-phenylacetamide amidohydrolase | 2-Phenylacetamide + H2O + H+ <-> NH3 + PACT | cytosol | 3.5.1.4 | lagg:B0E33_10030 | -
Phenylacetate-Coa Ligase | PACT + ATP + CoA -> AMP + Phenylacetyl-CoA + PPi + 2 H+ | cytosol | 6.2.1.30 | dwd:DSCW_47150 or pdi:BDI_1194 or dalk:DSCA_28400 or pdi:BDI_1366 | -
R09840 | H2O + Phenylacetyl-CoA -> 2-phenylacetate + CoA + H+ | cytosol | 3.1.2.- | pdi:BDI_2838 | -
3-oxo-5,6-dehydrosuberyl-CoA thiolase | (5Z)-7-carboxy-3-oxohept-5-enoyl-CoA + CoA <-> 5-Carboxy-2-pentenoyl-CoA + Acetyl-CoA | cytosol | 2.3.1.16 | aalg:AREALGSMS7_02917 | -
2-(1,2-Epoxy-1,2-Dihydrophenyl)Acetyl-Coa Isomerase | 2-Oxepin-2(3H)-ylideneacetyl-CoA -> 2-(1,2-Epoxy-1,2-dihydrophenyl)acetyl-CoA | cytosol | 5.3.3.18 | aalg:AREALGSMS7_02917 | -
Caffeoyl-CoA O-methyltransferase | Caffeoyl-CoA + S-Adenosyl-L-methionine <-> Feruloyl-CoA + S-Adenosyl-homocysteine + H+ | cytosol | 2.1.1.104 | pdi:BDI_3303 | -